RNA polymerase - Thermotoga maritima Tma100
KEGG pathway tmq03020
Organism: Thermotoga maritima Tma100 (Prokaryotes > Bacteria > Thermotogota > Thermotoga)
Genes are placed on KEGG's reference pathway by orthology. The organism may not use every step.
Class: Genetic Information Processing > Transcription

## Genes
  THMB_0468: DNA-directed RNA polymerase subunit beta [K03043; EC 2.7.7.6]
  THMB_0469: DNA-directed RNA polymerase subunit beta' [K03046; EC 2.7.7.6]
  THMB_1504: DNA-directed RNA polymerase subunit alpha [K03040; EC 2.7.7.6]
  THMB_1730: DNA-directed RNA polymerase subunit omega [K03060; EC 2.7.7.6]
